Metabolic pathways - Pseudonocardia sp. AL041005-10 (part 4 of 7)
KEGG pathway psea01100
Organism: Pseudonocardia sp. AL041005-10 (Prokaryotes > Bacteria > Actinomycetota > Pseudonocardia)
Derived from the reference map by orthology, which does not show that the pathway is active here.

Thiamine salvage pathway, HMP/HET => TMP (module M00899, partly present)
(3) 4-Amino-2-methyl-5-(phosphooxymethyl)pyrimidine <=> 4-Amino-5-hydroxymethyl-2-methylpyrimidine diphosphate. Reaction R04509 (WY02_13750), as in step 7 of module M00895.
(4) 4-Amino-5-hydroxymethyl-2-methylpyrimidine diphosphate + 4-Methyl-5-(2-phosphooxyethyl)thiazole <=> Thiamin monophosphate. 4-Amino-5-hydroxymethyl-2-methylpyrimidine diphosphate + 4-Methyl-5-(2-phosphooxyethyl)thiazole <=> Diphosphate + Thiamin monophosphate (R03223, EC 2.5.1.3). Catalysed by thiamine-phosphate pyrophosphorylase: WY02_13990.

UDP-MurNAc biosynthesis, Fru-6P => UDP-MurNAc (module M00995, partly present)
(1) D-Fructose 6-phosphate <=> D-Glucosamine 6-phosphate. L-Glutamine + D-Fructose 6-phosphate <=> L-Glutamate + D-Glucosamine 6-phosphate (R00768, EC 2.6.1.16). Catalysed by glutamine---fructose-6-phosphate transaminase (isomerizing): WY02_07870.
(2) D-Glucosamine 6-phosphate <=> alpha-D-Glucosamine 1-phosphate. alpha-D-Glucosamine 1-phosphate <=> D-Glucosamine 6-phosphate (R02060, EC 5.4.2.10). Catalysed by phosphoglucosamine mutase: WY02_12225.
(3) alpha-D-Glucosamine 1-phosphate <=> N-Acetyl-alpha-D-glucosamine 1-phosphate. Reaction R05332. No gene is listed for this step.
(4) N-Acetyl-alpha-D-glucosamine 1-phosphate <=> UDP-N-acetyl-alpha-D-glucosamine. Reaction R00416. No gene is listed for this step.
(5) UDP-N-acetyl-alpha-D-glucosamine <=> UDP-N-acetyl-3-(1-carboxyvinyl)-D-glucosamine. Phosphoenolpyruvate + UDP-N-acetyl-alpha-D-glucosamine <=> UDP-N-acetyl-3-(1-carboxyvinyl)-D-glucosamine + Orthophosphate (R00660, EC 2.5.1.7). Catalysed by UDP-N-acetylglucosamine 1-carboxyvinyltransferase: WY02_10805.
(6) UDP-N-acetyl-3-(1-carboxyvinyl)-D-glucosamine <=> UDP-N-acetylmuramate. Reaction R03191 or R03192. No gene is listed for this step.

Ergothioneine biosynthesis, bacteria, histidine => ergothioneine (module M01062, partly present)
(1) L-Glutamate + L-Cysteine <=> gamma-L-Glutamyl-L-cysteine. Reaction R00894. No gene is listed for this step.
(2) New starting compound: L-Histidine <=> Hercynine. L-Histidine + 3 S-Adenosyl-L-methionine + H+ <=> Hercynine + 3 S-Adenosyl-L-homocysteine (R01169, EC 2.1.1.44). Catalysed by L-histidine Nalpha-methyltransferase: WY02_03165.
(3) gamma-L-Glutamyl-L-cysteine + Hercynine <=> gamma-L-Glutamyl-S-(hercyn-2-yl)-L-cysteine S-oxide. Hercynine + gamma-L-Glutamyl-L-cysteine + Oxygen <=> gamma-L-Glutamyl-S-(hercyn-2-yl)-L-cysteine S-oxide + H2O (R11013, EC 1.14.99.50). Catalysed by gamma-glutamyl hercynylcysteine S-oxide synthase: WY02_03175.
(4) gamma-L-Glutamyl-S-(hercyn-2-yl)-L-cysteine S-oxide <=> S-(Hercyn-2-yl)-L-cysteine S-oxide. gamma-L-Glutamyl-S-(hercyn-2-yl)-L-cysteine S-oxide + H2O <=> S-(Hercyn-2-yl)-L-cysteine S-oxide + L-Glutamate (R11021, EC 3.5.1.118). Catalysed by gamma-glutamyl hercynylcysteine S-oxide hydrolase: WY02_03170.
(5) S-(Hercyn-2-yl)-L-cysteine S-oxide <=> Ergothioneine. Reaction R11023. No gene is listed for this step.

GDP-D-Rha4N biosynthesis, Fru-6P => GDP-D-Rha4N (module M01006, partly present)
(1) D-Fructose 6-phosphate <=> D-Mannose 6-phosphate. D-Mannose 6-phosphate <=> D-Fructose 6-phosphate (R00772, EC 5.3.1.8). Catalysed by mannose-6-phosphate isomerase: WY02_11475.
(2) D-Mannose 6-phosphate <=> D-Mannose 1-phosphate (R01818, EC 5.4.2.8). Catalysed by phosphomannomutase: manB (WY02_11485).
(3) D-Mannose 1-phosphate <=> GDP-mannose. Reaction R00885. No gene is listed for this step.
(4) GDP-mannose <=> GDP-4-dehydro-6-deoxy-D-mannose. Reaction R00888. No gene is listed for this step.
(5) GDP-4-dehydro-6-deoxy-D-mannose <=> GDP-4-amino-4,6-dideoxy-alpha-D-mannose. GDP-4-amino-4,6-dideoxy-alpha-D-mannose + 2-Oxoglutarate <=> GDP-4-dehydro-6-deoxy-D-mannose + L-Glutamate (R10460, EC 2.6.1.102). Catalysed by perosamine synthetase: WY02_00365.

Dissimilatory nitrate reduction, nitrate => ammonia (module M00530, partly present)
(1) Nitrate <=> Nitrite. Nitrite + Acceptor + H2O <=> Nitrate + Reduced acceptor (R00798, EC 1.7.99.-). Catalysed by assimilatory nitrate reductase electron transfer subunit: WY02_21555.
(2) Nitrite <=> Ammonia. Ammonia + 3 NAD+ + 2 H2O <=> Nitrite + 3 NADH + 3 H+ (R00787, EC 1.7.1.15). Catalysed by nitrite reductase (NADH) large subunit: WY02_21560; nitrite reductase (NADH) small subunit: WY02_21565.

Lipoic acid biosynthesis, plants and bacteria, octanoyl-ACP => dihydrolipoyl-E2/H (module M00881, partly present)
(1) Octanoyl-[acp] <=> [Lipoyl-carrier protein E2]-N6-octanoyl-L-lysine. Reaction R12427. No gene is listed for this step.
(2) [Lipoyl-carrier protein E2]-N6-octanoyl-L-lysine <=> Enzyme N6-(dihydrolipoyl)lysine. [Lipoyl-carrier protein E2]-N6-octanoyl-L-lysine + [Fe-S] cluster scaffold protein carrying a [4Fe-4S]2+ cluster + 2 S-Adenosyl-L-methionine + 2 Reduced [2Fe-2S] ferredoxin + 8 H+ <=> Enzyme N6-(dihydrolipoyl)lysine + [Fe-S] cluster scaffold protein + 2 Hydrogen sulfide + 4 Fe2+ + 2 L-Methionine + 2 5'-Deoxyadenosine + 2 Oxidized [2Fe-2S] ferredoxin (R12423, EC 2.8.1.8). Catalysed by lipoyl synthase: WY02_06005.
(3) From the substrate of step 1: Octanoyl-[acp] <=> [Glycine cleavage system H]-N6-octanoyl-L-lysine. Reaction R12428. No gene is listed for this step.
(4) [Glycine cleavage system H]-N6-octanoyl-L-lysine <=> Dihydrolipoylprotein. [Glycine cleavage system H]-N6-octanoyl-L-lysine + [Fe-S] cluster scaffold protein carrying a [4Fe-4S]2+ cluster + 2 S-Adenosyl-L-methionine + 2 Reduced [2Fe-2S] ferredoxin + 8 H+ <=> Dihydrolipoylprotein + [Fe-S] cluster scaffold protein + 2 Hydrogen sulfide + 4 Fe2+ + 2 L-Methionine + 2 5'-Deoxyadenosine + 2 Oxidized [2Fe-2S] ferredoxin (R12424, EC 2.8.1.8). Catalysed by lipoyl synthase: WY02_06005.

dTDP-6-deoxy-L-Tal biosynthesis, Glc-1P => dTDP-6-deoxy-L-Tal (module M01022, partly present)
(1) D-Glucose 1-phosphate <=> dTDP-glucose. dTTP + D-Glucose 1-phosphate <=> Diphosphate + dTDP-glucose (R02328, EC 2.7.7.24). Catalysed by glucose-1-phosphate thymidylyltransferase: WY02_09880.
(2) dTDP-glucose <=> dTDP-4-oxo-6-deoxy-D-glucose. Reaction R06513. No gene is listed for this step.
(3) dTDP-4-oxo-6-deoxy-D-glucose <=> dTDP-4-dehydro-beta-L-rhamnose (R06514, EC 5.1.3.13). Catalysed by dTDP-4-dehydrorhamnose 3,5-epimerase: WY02_09900, WY02_10045.
(4) dTDP-4-dehydro-beta-L-rhamnose <=> dTDP-6-deoxy-beta-L-talose. Reaction R10190 or R02776. No gene is listed for this step.

Zeaxanthin biosynthesis, lycopene => beta-carotene => zeaxanthin (module M01045, partly present)
(1) Lycopene <=> gamma-Carotene (R05341, EC 5.5.1.19). Catalysed by lycopene beta-cyclase: WY02_03220.
(2) gamma-Carotene <=> beta-Carotene (R03824, EC 5.5.1.19). Catalysed by lycopene beta-cyclase: WY02_03220.
(3) beta-Carotene => beta-Cryptoxanthin. Reaction R07558. No gene is listed for this step.
(4) beta-Cryptoxanthin => Zeaxanthin. Reaction R07559. No gene is listed for this step.

Further reactions
- Acetoacetyl-[acp] <=> (3R)-3-Hydroxybutanoyl-[acyl-carrier protein]. (3R)-3-Hydroxybutanoyl-[acyl-carrier protein] + NADP+ <=> Acetoacetyl-[acp] + NADPH + H+ (R04533, EC 1.1.1.100). Catalysed by 3-oxoacyl-[acyl-carrier protein] reductase: WY02_02985, WY02_05770, WY02_08920, fabG (WY02_14785), WY02_25205.
- Butyryl-[acp] + Malonyl-[acyl-carrier protein] <=> 3-Oxohexanoyl-[acp]. Butyryl-[acp] + Malonyl-[acyl-carrier protein] <=> 3-Oxohexanoyl-[acp] + CO2 + Acyl-carrier protein (R04952, EC 2.3.1.179). Catalysed by 3-oxoacyl-[acyl-carrier-protein] synthase II: WY02_08535.
- 3-Oxohexanoyl-[acp] <=> (3R)-3-Hydroxyhexanoyl-[acyl-carrier protein]. (3R)-3-Hydroxyhexanoyl-[acyl-carrier protein] + NADP+ <=> 3-Oxohexanoyl-[acp] + NADPH + H+ (R04953, EC 1.1.1.100). Catalysed by 3-oxoacyl-[acyl-carrier protein] reductase: WY02_02985, WY02_05770, WY02_08920, fabG, WY02_25205.
- Hexanoyl-[acp] + Malonyl-[acyl-carrier protein] <=> 3-Oxooctanoyl-[acp]. Hexanoyl-[acp] + Malonyl-[acyl-carrier protein] <=> 3-Oxooctanoyl-[acp] + CO2 + Acyl-carrier protein (R04957, EC 2.3.1.179). Catalysed by 3-oxoacyl-[acyl-carrier-protein] synthase II: WY02_08535.
- 3-Oxooctanoyl-[acp] <=> (3R)-3-Hydroxyoctanoyl-[acyl-carrier protein]. (3R)-3-Hydroxyoctanoyl-[acyl-carrier protein] + NADP+ <=> 3-Oxooctanoyl-[acp] + NADPH + H+ (R04536, EC 1.1.1.100). Catalysed by 3-oxoacyl-[acyl-carrier protein] reductase: WY02_02985, WY02_05770, WY02_08920, fabG, WY02_25205.
- Octanoyl-[acp] + Malonyl-[acyl-carrier protein] <=> 3-Oxodecanoyl-[acp]. Octanoyl-[acp] + Malonyl-[acyl-carrier protein] <=> 3-Oxodecanoyl-[acp] + CO2 + Acyl-carrier protein (R04960, EC 2.3.1.179). Catalysed by 3-oxoacyl-[acyl-carrier-protein] synthase II: WY02_08535.
- 3-Oxodecanoyl-[acp] <=> (3R)-3-Hydroxydecanoyl-[acyl-carrier protein]. (3R)-3-Hydroxydecanoyl-[acyl-carrier protein] + NADP+ <=> 3-Oxodecanoyl-[acp] + NADPH (R04534, EC 1.1.1.100). Catalysed by 3-oxoacyl-[acyl-carrier protein] reductase: WY02_02985, WY02_05770, WY02_08920, fabG, WY02_25205.
- Decanoyl-[acp] + Malonyl-[acyl-carrier protein] <=> 3-Oxododecanoyl-[acp]. Decanoyl-[acp] + Malonyl-[acyl-carrier protein] <=> 3-Oxododecanoyl-[acp] + CO2 + Acyl-carrier protein (R04963, EC 2.3.1.179). Catalysed by 3-oxoacyl-[acyl-carrier-protein] synthase II: WY02_08535.
- 3-Oxododecanoyl-[acp] <=> (3R)-3-Hydroxydodecanoyl-[acyl-carrier protein]. (3R)-3-Hydroxydodecanoyl-[acyl-carrier protein] + NADP+ <=> 3-Oxododecanoyl-[acp] + NADPH + H+ (R04964, EC 1.1.1.100). Catalysed by 3-oxoacyl-[acyl-carrier protein] reductase: WY02_02985, WY02_05770, WY02_08920, fabG, WY02_25205.
- Dodecanoyl-[acyl-carrier protein] + Malonyl-[acyl-carrier protein] <=> 3-Oxotetradecanoyl-[acp]. Dodecanoyl-[acyl-carrier protein] + Malonyl-[acyl-carrier protein] <=> 3-Oxotetradecanoyl-[acp] + CO2 + Acyl-carrier protein (R04726, EC 2.3.1.179). Catalysed by 3-oxoacyl-[acyl-carrier-protein] synthase II: WY02_08535.
- 3-Oxotetradecanoyl-[acp] <=> (3R)-3-Hydroxytetradecanoyl-[acyl-carrier protein]. (3R)-3-Hydroxytetradecanoyl-[acyl-carrier protein] + NADP+ <=> 3-Oxotetradecanoyl-[acp] + NADPH + H+ (R04566, EC 1.1.1.100). Catalysed by 3-oxoacyl-[acyl-carrier protein] reductase: WY02_02985, WY02_05770, WY02_08920, fabG, WY02_25205.
- Tetradecanoyl-[acp] + Malonyl-[acyl-carrier protein] <=> 3-Oxohexadecanoyl-[acp]. Tetradecanoyl-[acp] + Malonyl-[acyl-carrier protein] <=> 3-Oxohexadecanoyl-[acp] + CO2 + Acyl-carrier protein (R04968, EC 2.3.1.179). Catalysed by 3-oxoacyl-[acyl-carrier-protein] synthase II: WY02_08535.
- 3-Oxohexadecanoyl-[acp] <=> (3R)-3-Hydroxypalmitoyl-[acyl-carrier protein]. (3R)-3-Hydroxypalmitoyl-[acyl-carrier protein] + NADP+ <=> 3-Oxohexadecanoyl-[acp] + NADPH + H+ (R04543, EC 1.1.1.100). Catalysed by 3-oxoacyl-[acyl-carrier protein] reductase: WY02_02985, WY02_05770, WY02_08920, fabG, WY02_25205.
- 3-Oxopropanoate <=> 3-Hydroxypropanoate. 3-Hydroxypropanoate + NADP+ <=> 3-Oxopropanoate + NADPH + H+ (R09289, EC 1.1.1.-). Catalysed by 3-hydroxypropanoate dehydrogenase: WY02_01600.
- 3-Hydroxypropionyl-CoA <=> Propenoyl-CoA. 3-Hydroxypropionyl-CoA <=> Propenoyl-CoA + H2O (R03045, EC 4.2.1.116, 4.2.1.17). Catalysed by enoyl-CoA hydratase: WY02_10580, WY02_12865; 3-hydroxyacyl-CoA dehydrogenase / enoyl-CoA hydratase / 3-hydroxybutyryl-CoA epimerase: WY02_19460; 3-hydroxypropionyl-coenzyme A dehydratase: WY02_09185.
- 3-Methylfumaryl-CoA <=> (3S)-Citramalyl-CoA. 3-Methylfumaryl-CoA + H2O <=> (3S)-Citramalyl-CoA (R09282, EC 4.2.1.153). Catalysed by 3-methylfumaryl-CoA hydratase: WY02_06585.
- 7,9,12-Octaketide intermediate 3 <=> Octaketide bicyclic intermediate. 7,9,12-Octaketide intermediate 3 <=> Octaketide bicyclic intermediate + H2O (R09305, EC 4.-.-.-). Catalysed by cyclase: WY02_17420, WY02_19095.
- Long-chain trans-2-enoyl-[acyl-carrier protein] => Long-chain acyl-[acyl-carrier protein]. Long-chain acyl-[acyl-carrier protein] + NAD+ <=> Long-chain trans-2-enoyl-[acyl-carrier protein] + NADH + H+ (R13261, EC 1.3.1.118). Catalysed by meromycolic acid enoyl-[acyl-carrier protein] reductase: WY02_02980.
- Very-long-chain trans-2-enoyl-[acyl-carrier protein] => Very-long-chain acyl-[acyl-carrier protein]. Very-long-chain acyl-[acyl-carrier protein] + NAD+ <=> Very-long-chain trans-2-enoyl-[acyl-carrier protein] + NADH + H+ (R13265, EC 1.3.1.118). Catalysed by meromycolic acid enoyl-[acyl-carrier protein] reductase: WY02_02980.
- Ultra-long-chain mono-unsaturated trans-2-enoyl-[acyl-carrier protein] <=> Ultra-long-chain mono-unsaturated acyl-[acyl-carrier protein]. Ultra-long-chain mono-unsaturated acyl-[acyl-carrier protein] + NAD+ <=> Ultra-long-chain mono-unsaturated trans-2-enoyl-[acyl-carrier protein] + NADH + H+ (R13269, EC 1.3.1.118). Catalysed by meromycolic acid enoyl-[acyl-carrier protein] reductase: WY02_02980.
- Ultra-long-chain di-unsaturated trans-2-enoyl-[acyl-carrier protein] <=> Ultra-long-chain di-unsaturated acyl-[acyl-carrier protein]. Ultra-long-chain di-unsaturated acyl-[acyl-carrier protein] + NAD+ <=> Ultra-long-chain di-unsaturated trans-2-enoyl-[acyl-carrier protein] + NADH + H+ (R13273, EC 1.3.1.118). Catalysed by meromycolic acid enoyl-[acyl-carrier protein] reductase: WY02_02980.
- 2-Hydroxymuconate <=> gamma-Oxalocrotonate (R03966, EC 5.3.2.6). Catalysed by 4-oxalocrotonate tautomerase: WY02_25935.
- 2-Hydroxy-2,4-pentadienoate <=> 4-Hydroxy-2-oxopentanoate. 2-Hydroxy-2,4-pentadienoate + H2O <=> 4-Hydroxy-2-oxopentanoate (R02601, EC 4.2.1.80). Catalysed by 2-keto-4-pentenoate hydratase: WY02_18910.
- 2-Hydroxy-5-methyl-cis,cis-muconate <=> 2-Oxo-5-methyl-cis-muconate (R05389, EC 5.3.2.6). Catalysed by 4-oxalocrotonate tautomerase: WY02_25935.
- OPC8-CoA <=> trans-2-Enoyl-OPC8-CoA. OPC8-CoA + FAD <=> trans-2-Enoyl-OPC8-CoA + FADH2 (R07888, EC 1.3.3.6). Catalysed by acyl-CoA oxidase: WY02_14800.
- 3-Oxo-OPC8-CoA <=> OPC6-CoA. OPC6-CoA + Acetyl-CoA <=> CoA + 3-Oxo-OPC8-CoA (R07891, EC 2.3.1.16). Catalysed by acetyl-CoA acyltransferase: WY02_04970, WY02_09370, WY02_22790.
- OPC6-CoA <=> trans-2-Enoyl-OPC6-CoA. OPC6-CoA + FAD <=> trans-2-Enoyl-OPC6-CoA + FADH2 (R07892, EC 1.3.3.6). Catalysed by acyl-CoA oxidase: WY02_14800.
- 3-Oxo-OPC6-CoA <=> OPC4-CoA. OPC4-CoA + Acetyl-CoA <=> CoA + 3-Oxo-OPC6-CoA (R07895, EC 2.3.1.16). Catalysed by acetyl-CoA acyltransferase: WY02_04970, WY02_09370, WY02_22790.
- OPC4-CoA <=> trans-2-Enoyl-OPC4-CoA. OPC4-CoA + FAD <=> trans-2-Enoyl-OPC4-CoA + FADH2 (R07896, EC 1.3.3.6). Catalysed by acyl-CoA oxidase: WY02_14800.
- 3-Oxo-OPC4-CoA <=> (+)-7-Isojasmonic acid CoA. (+)-7-Isojasmonic acid CoA + Acetyl-CoA <=> CoA + 3-Oxo-OPC4-CoA (R07899, EC 2.3.1.16). Catalysed by acetyl-CoA acyltransferase: WY02_04970, WY02_09370, WY02_22790.
- Acetoacetyl-CoA <=> (R)-3-Hydroxybutanoyl-CoA. (R)-3-Hydroxybutanoyl-CoA + NADP+ <=> Acetoacetyl-CoA + NADPH + H+ (R01977, EC 1.1.1.36). Catalysed by acetoacetyl-CoA reductase: WY02_22725.
- (2S)-Ethylmalonyl-CoA <=> (2R)-Ethylmalonyl-CoA (R09979, EC 5.1.99.1). Catalysed by methylmalonyl-CoA/ethylmalonyl-CoA epimerase: WY02_10710.
- (2R)-Ethylmalonyl-CoA <=> (2S)-Methylsuccinyl-CoA (R09292, EC 5.4.99.63). Catalysed by ethylmalonyl-CoA mutase: WY02_10790.
- 2-Oxoglutarate <=> L-Glutamate. L-Glutamate + NADP+ + H2O <=> 2-Oxoglutarate + Ammonia + NADPH + H+ (R00248, EC 1.4.1.13, 1.4.1.3). Catalysed by glutamate dehydrogenase (NAD(P)+): WY02_07210; glutamate synthase (NADPH) large chain: WY02_24810; glutamate synthase (NADPH) small chain: gltD (WY02_24805).
- S-Adenosylmethioninamine <=> 5'-Methylthioadenosine. S-Adenosylmethioninamine + Putrescine <=> 5'-Methylthioadenosine + Spermidine (R01920, EC 2.5.1.16). Catalysed by spermidine synthase: WY02_02770.
- 5'-Methylthioadenosine <=> S-Methyl-5-thio-D-ribose 1-phosphate. 5'-Methylthioadenosine + Orthophosphate <=> Adenine + S-Methyl-5-thio-D-ribose 1-phosphate (R01402, EC 2.4.2.28). Catalysed by purine-nucleoside/S-methyl-5'-thioadenosine phosphorylase / adenosine deaminase: WY02_27240.
- Cobalt-sirohydrochlorin <=> Cobalt-factor III. Cobalt-sirohydrochlorin + S-Adenosyl-L-methionine <=> Cobalt-factor III + S-Adenosyl-L-homocysteine (R05808, EC 2.1.1.151). Catalysed by precorrin-2 C20-methyltransferase / precorrin-3B C17-methyltransferase: WY02_28240.
- Cobalt-precorrin 4 <=> Cobalt-precorrin 5A. Cobalt-precorrin 4 + S-Adenosyl-L-methionine <=> Cobalt-precorrin 5A + S-Adenosyl-L-homocysteine (R05810, EC 2.1.1.271). Catalysed by precorrin-4/cobalt-precorrin-4 C11-methyltransferase: WY02_01535.
- Cobalt-precorrin 6 <=> Cobalt-dihydro-precorrin 6. Cobalt-precorrin 6 + NADH + H+ <=> Cobalt-dihydro-precorrin 6 + NAD+ (R05812, EC 1.3.1.106). Catalysed by precorrin-6A/cobalt-precorrin-6A reductase: WY02_28220.
- Cobalt-dihydro-precorrin 6 <=> Cobalt-precorrin 7. Cobalt-dihydro-precorrin 6 + S-Adenosyl-L-methionine <=> Cobalt-precorrin 7 + S-Adenosyl-L-homocysteine + CO2 (R07774, EC 2.1.1.196). Catalysed by precorrin-6B C5,15-methyltransferase / cobalt-precorrin-6B C5,C15-methyltransferase: WY02_01530.
- Cobalt-precorrin 7 <=> Cobalt-precorrin 8. Cobalt-precorrin 7 + S-Adenosyl-L-methionine <=> Cobalt-precorrin 8 + S-Adenosyl-L-homocysteine (R07775, EC 2.1.1.289). Catalysed by precorrin-6B C5,15-methyltransferase / cobalt-precorrin-6B C5,C15-methyltransferase: WY02_01530.
- Cobalt-precorrin 8 <=> Cobyrinate (R05814, EC 5.4.99.60). Catalysed by precorrin-8X/cobalt-precorrin-8 methylmutase: cobH.
- Cobyrinate <=> Cob(II)yrinate a,c diamide. Cobyrinate + 2 L-Glutamine + 2 ATP + 2 H2O <=> Cob(II)yrinate a,c diamide + 2 L-Glutamate + 2 ADP + 2 Orthophosphate (R05815, EC 6.3.5.11). Catalysed by cobyrinic acid a,c-diamide synthase: WY02_06920.
- 15-cis-Phytoene <=> all-trans-Phytofluene. 15-cis-Phytoene + Acceptor <=> all-trans-Phytofluene + Reduced acceptor (R09692, EC 1.3.99.28, 1.3.99.29, 1.3.99.31). Catalysed by phytoene desaturase: WY02_09355.
- all-trans-Phytofluene <=> all-trans-zeta-Carotene. all-trans-Phytofluene + Acceptor <=> all-trans-zeta-Carotene + Reduced acceptor (R04787, EC 1.3.99.28, 1.3.99.29, 1.3.99.31). Catalysed by phytoene desaturase: WY02_09355.
- all-trans-zeta-Carotene <=> all-trans-Neurosporene. all-trans-zeta-Carotene + Reduced acceptor + Oxygen <=> all-trans-Neurosporene + 2 H2O + Acceptor (R04798, EC 1.3.99.26, 1.3.99.28, 1.3.99.31). Catalysed by phytoene desaturase: WY02_09355.
- all-trans-Neurosporene <=> Lycopene. all-trans-Neurosporene + Reduced acceptor + Oxygen <=> Lycopene + Acceptor + 2 H2O (R04800, EC 1.3.99.26, 1.3.99.31). Catalysed by phytoene desaturase: WY02_09355.
- trans-Anhydromevalonate 5-phosphate <=> Isopentenyl phosphate. trans-Anhydromevalonate 5-phosphate <=> Isopentenyl phosphate + CO2 (R12895, EC 4.1.1.126). Catalysed by flavin prenyltransferase: WY02_08280, WY02_18985.
- (5S,6S)-6-Amino-5-hydroxycyclohexa-1,3-diene-1-carboxylate <=> (1R,6S)-6-Amino-5-oxocyclohex-2-ene-1-carboxylate (R09707, EC 5.3.3.17). Catalysed by trans-2,3-dihydro-3-hydroxyanthranilate isomerase: WY02_21385.
- Dolichyl phosphate D-mannose + [Protein]-L-serine <=> (Man)1 (Ser/Thr)1. Dolichyl phosphate D-mannose + [Protein]-L-serine <=> Dolichyl phosphate + G13027 (R07620, EC 2.4.1.109). Catalysed by dolichyl-phosphate-mannose-protein mannosyltransferase: WY02_20355.
- (1R,6R)-6-Hydroxy-2-succinylcyclohexa-2,4-diene-1-carboxylate <=> 2-Succinylbenzoate. 2-Succinylbenzoate + H2O <=> (1R,6R)-6-Hydroxy-2-succinylcyclohexa-2,4-diene-1-carboxylate (R04031, EC 4.2.1.113). Catalysed by o-succinylbenzoate synthase: WY02_23310.
- 2-Succinylbenzoyl-CoA <=> 1,4-Dihydroxy-2-naphthoyl-CoA. 2-Succinylbenzoyl-CoA <=> 1,4-Dihydroxy-2-naphthoyl-CoA + H2O (R07263, EC 4.1.3.36). Catalysed by naphthoate synthase: WY02_13045.
- L-2-Aminoadipate <=> 2-Oxoadipate. L-2-Aminoadipate + 2-Oxoglutarate <=> 2-Oxoadipate + L-Glutamate (R01939, EC 2.6.1.39). Catalysed by 2-aminoadipate transaminase: WY02_16360.
- L-Serine <=> Hydroxypyruvate. L-Serine + Glyoxylate <=> Hydroxypyruvate + Glycine (R00588, EC 2.6.1.45). Catalysed by alanine-glyoxylate transaminase / serine-glyoxylate transaminase / serine-pyruvate transaminase: WY02_07025.
- D-Glycerate <=> 2-Phospho-D-glycerate. D-Glycerate + ATP <=> 2-Phospho-D-glycerate + ADP (R08572, EC 2.7.1.165). Catalysed by glycerate 2-kinase: WY02_01075, WY02_05905.
- 2-Phosphoglycolate <=> Glycolate. 2-Phosphoglycolate + H2O <=> Glycolate + Orthophosphate (R01334, EC 3.1.3.18). Catalysed by phosphoglycolate phosphatase: WY02_06850, WY02_28025.
- Glycolate + Oxygen <=> Glyoxylate + Hydrogen peroxide (R00475, EC 1.1.3.15). Catalysed by glycolate dehydrogenase FAD-linked subunit: WY02_23325, WY02_23660; glycolate dehydrogenase iron-sulfur subunit: WY02_23655.
- Glyoxylate + L-Glutamate <=> 2-Oxoglutarate + Glycine. Glycine + 2-Oxoglutarate <=> Glyoxylate + L-Glutamate (R00372, EC 2.6.1.44, 2.6.1.-). Catalysed by alanine-glyoxylate transaminase / serine-glyoxylate transaminase / serine-pyruvate transaminase: WY02_07025; 2-aminoadipate transaminase: WY02_16360.
- Glyoxylate <=> Glycine. L-Alanine + Glyoxylate <=> Pyruvate + Glycine (R00369, EC 2.6.1.44, 2.6.1.-). Catalysed by alanine-glyoxylate transaminase / serine-glyoxylate transaminase / serine-pyruvate transaminase: WY02_07025; 2-aminoadipate transaminase: WY02_16360.
- Glycine <=> Ammonia. Glycine + Tetrahydrofolate + NAD+ <=> 5,10-Methylenetetrahydrofolate + Ammonia + CO2 + NADH + H+ (R01221, EC 1.4.1.27). Catalysed by dihydrolipoyl dehydrogenase: WY02_02545, WY02_05970; glycine cleavage system H protein: WY02_01990.
- Malonyl-[acp] methyl ester <=> 3-Ketoglutaryl-[acp] methyl ester. Malonyl-[acp] methyl ester + Malonyl-[acyl-carrier protein] <=> 3-Ketoglutaryl-[acp] methyl ester + CO2 + Acyl-carrier protein (R10115, EC 2.3.1.179). Catalysed by 3-oxoacyl-[acyl-carrier-protein] synthase II: WY02_08535.
- 3-Ketoglutaryl-[acp] methyl ester <=> 3-Hydroxyglutaryl-[acp] methyl ester. 3-Ketoglutaryl-[acp] methyl ester + NADPH + H+ <=> 3-Hydroxyglutaryl-[acp] methyl ester + NADP+ (R10116, EC 1.1.1.100). Catalysed by 3-oxoacyl-[acyl-carrier protein] reductase: WY02_02985, WY02_05770, WY02_08920, fabG, WY02_25205.
- Glutaryl-[acp] methyl ester <=> 3-Ketopimeloyl-[acp] methyl ester. Glutaryl-[acp] methyl ester + Malonyl-[acyl-carrier protein] <=> 3-Ketopimeloyl-[acp] methyl ester + CO2 + Acyl-carrier protein (R10119, EC 2.3.1.179). Catalysed by 3-oxoacyl-[acyl-carrier-protein] synthase II: WY02_08535.
- 3-Ketopimeloyl-[acp] methyl ester <=> 3-Hydroxypimeloyl-[acp] methyl ester. 3-Ketopimeloyl-[acp] methyl ester + NADPH + H+ <=> 3-Hydroxypimeloyl-[acp] methyl ester + NADP+ (R10120, EC 1.1.1.100). Catalysed by 3-oxoacyl-[acyl-carrier protein] reductase: WY02_02985, WY02_05770, WY02_08920, fabG, WY02_25205.
- Demethylmenaquinol <=> Menaquinol. Demethylmenaquinol + S-Adenosyl-L-methionine <=> Menaquinol + S-Adenosyl-L-homocysteine (R09736, EC 2.1.1.163). Catalysed by demethylmenaquinone methyltransferase / 2-methoxy-6-polyprenyl-1,4-benzoquinol methylase: WY02_12965.
- 4-Hydroxy-3-polyprenylbenzoate <=> 2-Polyprenylphenol. 2-Polyprenylphenol + CO2 <=> 4-Hydroxy-3-polyprenylbenzoate (R04985, EC 4.1.1.98). Catalysed by flavin prenyltransferase: WY02_08280, WY02_18985.
- 2-Methoxy-6-all-trans-polyprenyl-1,4-benzoquinol <=> 5-Methoxy-2-methyl-3-(all-trans-polyprenyl)benzene-1,4-diol. S-Adenosyl-L-methionine + 2-Methoxy-6-all-trans-polyprenyl-1,4-benzoquinol <=> S-Adenosyl-L-homocysteine + 5-Methoxy-2-methyl-3-(all-trans-polyprenyl)benzene-1,4-diol (R09737, EC 2.1.1.201). Catalysed by demethylmenaquinone methyltransferase / 2-methoxy-6-polyprenyl-1,4-benzoquinol methylase: WY02_12965.
- UDP-glucose <=> UDP-glucuronate. UDP-glucose + H2O + 2 NAD+ <=> UDP-glucuronate + 2 NADH + 2 H+ (R00286, EC 1.1.1.22). Catalysed by UDPglucose 6-dehydrogenase: WY02_09860.
- Xylitol <=> D-Xylulose. Xylitol + NAD+ <=> D-Xylulose + NADH + H+ (R01896, EC 1.1.1.14). Catalysed by L-iditol 2-dehydrogenase: WY02_19540.
- D-Xylulose <=> D-Xylulose 5-phosphate. ATP + D-Xylulose <=> ADP + D-Xylulose 5-phosphate (R01639, EC 2.7.1.17). Catalysed by xylulokinase: WY02_05250, WY02_06215, WY02_25475.
- trans-Cinnamate <=> cis-3-(3-Carboxyethenyl)-3,5-cyclohexadiene-1,2-diol. trans-Cinnamate + Oxygen + NADH + H+ <=> cis-3-(3-Carboxyethenyl)-3,5-cyclohexadiene-1,2-diol + NAD+ (R06783, EC 1.14.12.19). Catalysed by 3-phenylpropionate/trans-cinnamate dioxygenase ferredoxin reductase component: WY02_20120; 3-phenylpropionate/trans-cinnamate dioxygenase ferredoxin component: WY02_08060, WY02_22335.
- Fe-coproporphyrin III <=> Heme. Fe-coproporphyrin III + 2 Hydrogen peroxide <=> Heme + 2 CO2 + 4 H2O (R11522, EC 1.3.98.5). Catalysed by hydrogen peroxide-dependent heme synthase: WY02_27715.
- 3-Hydroxy-L-kynurenine <=> 3-Hydroxyanthranilate. 3-Hydroxy-L-kynurenine + H2O <=> 3-Hydroxyanthranilate + L-Alanine (R02668, EC 3.7.1.3). Catalysed by kynureninase: WY02_07755.
- (Z)-But-2-ene-1,2,3-tricarboxylate <=> (2S,3R)-3-Hydroxybutane-1,2,3-tricarboxylate. (2S,3R)-3-Hydroxybutane-1,2,3-tricarboxylate <=> (Z)-But-2-ene-1,2,3-tricarboxylate + H2O (R04425, EC 4.2.1.99). Catalysed by aconitate hydratase A / 2-methylisocitrate dehydratase: acnA.
- Benzoate <=> (1R,6S)-1,6-Dihydroxycyclohexa-2,4-diene-1-carboxylate. Benzoate + NADH + H+ + Oxygen <=> (1R,6S)-1,6-Dihydroxycyclohexa-2,4-diene-1-carboxylate + NAD+ (R05621, EC 1.14.12.10). Catalysed by benzoate/toluate 1,2-dioxygenase subunit beta: WY02_09515.
- Toluate <=> cis-1,2-Dihydroxy-4-methylcyclohexa-3,5-diene-1-carboxylate. Toluate + Oxygen + NADH + H+ <=> cis-1,2-Dihydroxy-4-methylcyclohexa-3,5-diene-1-carboxylate + NAD+ (R05290, EC 1.14.12.-). Catalysed by benzoate/toluate 1,2-dioxygenase subunit beta: WY02_09515.
- o-Toluate <=> 1,2-Dihydroxy-6-methylcyclohexa-3,5-dienecarboxylate. o-Toluate + Oxygen + NADH + H+ <=> 1,2-Dihydroxy-6-methylcyclohexa-3,5-dienecarboxylate + NAD+ (R05428, EC 1.14.12.-). Catalysed by benzoate/toluate 1,2-dioxygenase subunit beta: WY02_09515.
- m-Methylbenzoate <=> 1,6-Dihydroxy-5-methylcyclohexa-2,4-dienecarboxylate. m-Methylbenzoate + NADH + Oxygen + H+ <=> 1,6-Dihydroxy-5-methylcyclohexa-2,4-dienecarboxylate + NAD+ (R05665, EC 1.14.12.-). Catalysed by benzoate/toluate 1,2-dioxygenase subunit beta: WY02_09515.
- (6Z,9Z,12Z,15Z,18Z,21Z)-Tetracosahexaenoyl-CoA => (2E,6Z,9Z,12Z,15Z,18Z,21Z)-Tetracosaheptaenoyl-CoA. (6Z,9Z,12Z,15Z,18Z,21Z)-Tetracosahexaenoyl-CoA + Oxygen <=> (2E,6Z,9Z,12Z,15Z,18Z,21Z)-Tetracosaheptaenoyl-CoA + Hydrogen peroxide (R07934, EC 1.3.3.6). Catalysed by acyl-CoA oxidase: WY02_14800.
- (6Z,9Z,12Z,15Z,18Z)-Tetracosapentaenoyl-CoA => (2E,6Z,9Z,12Z,15Z,18Z)-Tetracosahexaenoyl-CoA. (6Z,9Z,12Z,15Z,18Z)-Tetracosapentaenoyl-CoA + Oxygen <=> (2E,6Z,9Z,12Z,15Z,18Z)-Tetracosahexaenoyl-CoA + Hydrogen peroxide (R07950, EC 1.3.3.6). Catalysed by acyl-CoA oxidase: WY02_14800.
- Indoleglycerol phosphate <=> Indole. Indoleglycerol phosphate <=> Indole + D-Glyceraldehyde 3-phosphate (R02340, EC 4.2.1.20). Catalysed by tryptophan synthase alpha chain: WY02_17775; tryptophan synthase beta chain: WY02_17770; tryptophan synthase beta chain: WY02_03790.
- D-4'-Phosphopantothenate <=> (R)-4'-Phosphopantothenoyl-L-cysteine. CTP + D-4'-Phosphopantothenate + L-Cysteine <=> CMP + Diphosphate + (R)-4'-Phosphopantothenoyl-L-cysteine (R04231, EC 6.3.2.5). Catalysed by phosphopantothenoylcysteine decarboxylase / phosphopantothenate---cysteine ligase: WY02_03910.
- (R)-4'-Phosphopantothenoyl-L-cysteine <=> Pantetheine 4'-phosphate. (R)-4'-Phosphopantothenoyl-L-cysteine <=> Pantetheine 4'-phosphate + CO2 (R03269, EC 4.1.1.36). Catalysed by phosphopantothenoylcysteine decarboxylase / phosphopantothenate---cysteine ligase: WY02_03910.
- Pantetheine 4'-phosphate <=> Dephospho-CoA. ATP + Pantetheine 4'-phosphate <=> Diphosphate + Dephospho-CoA (R03035, EC 2.7.7.3). Catalysed by pantetheine-phosphate adenylyltransferase: WY02_23835.
- Phosphoenolpyruvate + D-Erythrose 4-phosphate <=> 2-Dehydro-3-deoxy-D-arabino-heptonate 7-phosphate. Phosphoenolpyruvate + D-Erythrose 4-phosphate + H2O <=> 2-Dehydro-3-deoxy-D-arabino-heptonate 7-phosphate + Orthophosphate (R01826, EC 2.5.1.54). Catalysed by 3-deoxy-7-phosphoheptulonate synthase: WY02_06700, WY02_21140.
- 2-Dehydro-3-deoxy-D-arabino-heptonate 7-phosphate <=> 3-Dehydroquinate. 2-Dehydro-3-deoxy-D-arabino-heptonate 7-phosphate <=> 3-Dehydroquinate + Orthophosphate (R03083, EC 4.2.3.4). Catalysed by 3-dehydroquinate synthase: WY02_04020.
- 3-Dehydroquinate <=> 3-Dehydroshikimate. 3-Dehydroquinate <=> 3-Dehydroshikimate + H2O (R03084, EC 4.2.1.10). Catalysed by 3-dehydroquinate dehydratase II: WY02_14905.
- Acetate <=> Acetyl-CoA. ATP + Acetate + CoA <=> AMP + Diphosphate + Acetyl-CoA (R00235, EC 6.2.1.1). Catalysed by acetyl-CoA synthetase: WY02_04390, WY02_06960, WY02_19925.
- L-Gulonate <=> L-Gulono-1,4-lactone. L-Gulono-1,4-lactone + H2O <=> L-Gulonate (R02933, EC 3.1.1.17). Catalysed by gluconolactonase: WY02_11340.
- 2-Amino-3-carboxymuconate semialdehyde <=> 2-Aminomuconate semialdehyde. 2-Amino-3-carboxymuconate semialdehyde <=> 2-Aminomuconate semialdehyde + CO2 (R04323, EC 4.1.1.45). Catalysed by aminocarboxymuconate-semialdehyde decarboxylase: WY02_25215.
- 5,10-Methylenetetrahydrofolate <=> 5-Methyltetrahydrofolate. 5-Methyltetrahydrofolate + NAD+ <=> 5,10-Methylenetetrahydrofolate + NADH + H+ (R07168, EC 1.5.1.54). Catalysed by methylenetetrahydrofolate reductase (NADH): WY02_06640, WY02_25085.
- 2-Oxo-3-hydroxy-4-phosphobutanoate <=> O-Phospho-4-hydroxy-L-threonine. O-Phospho-4-hydroxy-L-threonine + 2-Oxoglutarate <=> 2-Oxo-3-hydroxy-4-phosphobutanoate + L-Glutamate (R05085, EC 2.6.1.52). Catalysed by phosphoserine aminotransferase: WY02_19305.
- Pyridoxine phosphate <=> Pyridoxal phosphate. Pyridoxine phosphate + Oxygen <=> Hydrogen peroxide + Pyridoxal phosphate (R00278, EC 1.4.3.5). Catalysed by pyridoxamine 5'-phosphate oxidase: WY02_19340.
- L-4-Hydroxyphenylglycine + L-Arginine + L-Serine <=> Nocardicin G. 5 ATP + 3 L-4-Hydroxyphenylglycine + L-Arginine + L-Serine + H2O <=> 5 AMP + 5 Diphosphate + Nocardicin G + L-4-Hydroxyphenylglycyl-L-arginine (R10880). Catalysed by MbtH protein: WY02_00145.
- 2-Dehydro-3-deoxy-D-gluconate <=> 2-Dehydro-3-deoxy-6-phospho-D-gluconate. ATP + 2-Dehydro-3-deoxy-D-gluconate <=> ADP + 2-Dehydro-3-deoxy-6-phospho-D-gluconate (R01541, EC 2.7.1.45). Catalysed by 2-dehydro-3-deoxygluconokinase: WY02_20655.
- 2-Dehydro-3-deoxy-6-phospho-D-gluconate <=> D-Glyceraldehyde 3-phosphate + Pyruvate (R05605, EC 4.1.2.14). Catalysed by 2-dehydro-3-deoxyphosphogluconate aldolase / (4S)-4-hydroxy-2-oxoglutarate aldolase: WY02_01565.
- Thiamin monophosphate <=> Thiamine. Thiamin monophosphate + H2O <=> Thiamine + Orthophosphate (R02135, EC 3.1.3.100). Catalysed by ribosome biogenesis GTPase / thiamine phosphate phosphatase: WY02_11325.
- L-Tryptophan <=> Tryptamine. L-Tryptophan <=> Tryptamine + CO2 (R00685, EC 4.1.1.105, 4.1.1.28). Catalysed by aromatic-L-amino-acid/L-tryptophan decarboxylase: WY02_04890.
- UDP-N-acetyl-alpha-D-glucosamine <=> UDP-2-acetamido-2,6-dideoxy-beta-L-arabino-hexos-4-ulose. UDP-N-acetyl-alpha-D-glucosamine <=> UDP-2-acetamido-2,6-dideoxy-beta-L-arabino-hexos-4-ulose + H2O (R09697, EC 4.2.1.115). Catalysed by UDP-N-acetylglucosamine 4,6-dehydratase: WY02_17025.
- 2-trans,6-trans-Farnesal <=> Farnesoic acid. 2-trans,6-trans-Farnesal + NAD+ + H2O <=> Farnesoic acid + NADH + H+ (R08146, EC 1.2.1.3). Catalysed by aldehyde dehydrogenase (NAD+): WY02_09270, WY02_17595, WY02_17810, WY02_25170.
- L-Threonine <=> 2-Oxobutanoate. L-Threonine <=> 2-Oxobutanoate + Ammonia (R00996, EC 4.3.1.19). Catalysed by threonine dehydratase: WY02_11550, WY02_23080.
- L-Tyrosine <=> Tyramine. L-Tyrosine <=> Tyramine + CO2 (R00736, EC 4.1.1.28). Catalysed by aromatic-L-amino-acid/L-tryptophan decarboxylase: WY02_04890.
- Ammonia <=> L-Glutamine. ATP + L-Glutamate + Ammonia <=> ADP + Orthophosphate + L-Glutamine (R00253, EC 6.3.1.2). Catalysed by glutamine synthetase: WY02_06075, WY02_06135.
- Very-long-chain acyl-CoA <=> Very-long-chain alpha-carboxyacyl-CoA. ATP + Very-long-chain acyl-CoA + HCO3- <=> ADP + Orthophosphate + Very-long-chain alpha-carboxyacyl-CoA (R13256, EC 6.4.1.-). Catalysed by acetyl-CoA/propionyl-CoA/long-chain acyl-CoA carboxylase, biotin carboxylase, biotin carboxyl carrier protein: WY02_04375, WY02_11720; propionyl-CoA/long-chain acyl-CoA carboxylase carboxyl transferase subunit: WY02_11645; acyl-CoA carboxylase epsilon subunit: WY02_11650.
- (2R)-3-Sulfolactate <=> 3-Sulfopyruvate. (2R)-3-Sulfolactate + NAD+ <=> 3-Sulfopyruvate + NADH + H+ (R07136, EC 1.1.1.37). Catalysed by malate dehydrogenase: WY02_27565.
- 3-(4-Hydroxyphenyl)pyruvate <=> Homogentisate. 3-(4-Hydroxyphenyl)pyruvate + Oxygen <=> Homogentisate + CO2 (R02521, EC 1.13.11.27). Catalysed by 4-hydroxyphenylpyruvate dioxygenase: WY02_14185.
- 4-Fumarylacetoacetate <=> Acetoacetate + Fumarate. Acetoacetate + Fumarate <=> 4-Fumarylacetoacetate + H2O (R01364, EC 3.7.1.2). Catalysed by fumarylacetoacetase: WY02_19440.
- Propanoyl-CoA <=> Propenoyl-CoA. Propanoyl-CoA + Oxygen <=> Propenoyl-CoA + Hydrogen peroxide (R12356, EC 1.3.3.6). Catalysed by acyl-CoA oxidase: WY02_14800.
- 3-Oxopropanoate <=> Acetyl-CoA. 3-Oxopropanoate + CoA + NAD+ <=> Acetyl-CoA + CO2 + NADH + H+ (R00705, EC 1.2.1.18, 1.2.1.27). Catalysed by malonate-semialdehyde dehydrogenase (acetylating) / methylmalonate-semialdehyde dehydrogenase: WY02_00705.
- 3-Oxopropanoate <=> Acetyl-CoA. 3-Oxopropanoate + CoA + NADP+ <=> Acetyl-CoA + CO2 + NADPH + H+ (R00706, EC 1.2.1.18). Catalysed by malonate-semialdehyde dehydrogenase (acetylating) / methylmalonate-semialdehyde dehydrogenase: WY02_00705.
